Saccharomyces_cerevisiae_(baker's_yeast)_SEED_model (yw595/SEED): Glyoxylate and dicarboxylate metabolism
Organism: Saccharomyces cerevisiae
5 reactions and 4 genes.
The model file names no subsystems; reactions are grouped by the subsystem or pathway that their identifiers have in BiGG, VMH, KEGG or MetaCyc, so a group may be only a fragment of its pathway.

1. Isocitrate glyoxylate-lyase (rxn00336), EC 4.1.3.1
   Isocitrate <=> Succinate + Glyoxalate  (cytosol)
   Genes: ICL1

2. glycine synthase (rxn00908), EC 2.1.2.10
   NAD + Glycine + Tetrahydrofolate => NADH + CO2 + NH3 + 5-10-Methylenetetrahydrofolate  (cytosol)
   Genes: YDR019CandYMR189WandYAL044CandYFL018C

3. Formate:NAD+ oxidoreductase (rxn00371), EC 1.2.1.2
   NAD + Formate => NADH + CO2  (cytosol)
   Genes: YOR388CorYPL275WorYPL276W

4. hydrogen-peroxide:hydrogen-peroxide oxidoreductase (rxn00006), EC 1.11.1.21, 1.11.1.6
   2 H2O2 => 2 H2O + O2  (cytosol)
   Genes: CTA1

5. hydrogen-peroxide:hydrogen-peroxide oxidoreductase (rxn00006), EC 1.11.1.21, 1.11.1.6
   2 H2O2 => 2 H2O + O2  (cytosol)
   Genes: CTA1

Genes: ICL1, YDR019CandYMR189WandYAL044CandYFL018C, YOR388CorYPL275WorYPL276W, CTA1